A KEGG organism pathway
Organism: Chlamydia pecorum P787 (Prokaryotes > Bacteria > Chlamydiota > Chlamydia)
Genes are placed on KEGG's reference pathway by orthology. The organism may not use every step.

Reaction sequence 1 (genes listed for only part of it)
(1) CO2 + D-Ribulose 1,5-bisphosphate => 3-Phospho-D-glycerate. Reaction R00024. No gene is listed for this step.
(2) 3-Phospho-D-glycerate => 3-Phospho-D-glyceroyl phosphate. ATP + 3-Phospho-D-glycerate <=> ADP + 3-Phospho-D-glyceroyl phosphate (R01512, EC 2.7.2.3). Catalysed by phosphoglycerate kinase: pgk (CPE3_0067).
(3) 3-Phospho-D-glyceroyl phosphate => D-Glyceraldehyde 3-phosphate. D-Glyceraldehyde 3-phosphate + Orthophosphate + NAD+ <=> 3-Phospho-D-glyceroyl phosphate + NADH + H+ (R01061, EC 1.2.1.12). Catalysed by glyceraldehyde 3-phosphate dehydrogenase (phosphorylating): gapA (CPE3_0119).
(4) D-Glyceraldehyde 3-phosphate <=> Glycerone phosphate (R01015, EC 5.3.1.1). Catalysed by triosephosphate isomerase (TIM): tpiA (CPE3_0308).
(5) D-Glyceraldehyde 3-phosphate + Glycerone phosphate => D-Fructose 1,6-bisphosphate. D-Fructose 1,6-bisphosphate <=> Glycerone phosphate + D-Glyceraldehyde 3-phosphate (R01068, EC 4.1.2.13). Catalysed by fructose-bisphosphate aldolase, class I: CPE3_0484.
(6) D-Fructose 1,6-bisphosphate => D-Fructose 6-phosphate. Reaction R00762. No gene is listed for this step.
(7) D-Fructose 6-phosphate + D-Glyceraldehyde 3-phosphate <=> D-Erythrose 4-phosphate + D-Xylulose 5-phosphate (R01067, EC 2.2.1.1). Catalysed by transketolase: tkt (CPE3_0831).
(8) D-Erythrose 4-phosphate + Glycerone phosphate => Sedoheptulose 1,7-bisphosphate. Sedoheptulose 1,7-bisphosphate <=> Glycerone phosphate + D-Erythrose 4-phosphate (R01829, EC 4.1.2.13). Catalysed by fructose-bisphosphate aldolase, class I: CPE3_0484.
(9) From the product of step 7: D-Erythrose 4-phosphate + D-Fructose 6-phosphate => Sedoheptulose 7-phosphate + D-Glyceraldehyde 3-phosphate. Sedoheptulose 7-phosphate + D-Glyceraldehyde 3-phosphate <=> D-Erythrose 4-phosphate + D-Fructose 6-phosphate (R08575, EC 2.2.1.2). Catalysed by transaldolase: tal (CPE3_0655).
(10) From the product of step 8: Sedoheptulose 1,7-bisphosphate => Sedoheptulose 7-phosphate. Reaction R01845. No gene is listed for this step.
(11) Sedoheptulose 7-phosphate + D-Glyceraldehyde 3-phosphate <=> D-Ribose 5-phosphate + D-Xylulose 5-phosphate (R01641, EC 2.2.1.1). Catalysed by transketolase: tkt.
(12) D-Ribose 5-phosphate <=> D-Ribulose 5-phosphate (R01056, EC 5.3.1.6). Catalysed by ribose 5-phosphate isomerase A: rpiA (CPE3_0606).
(13) From the product of step 11: D-Xylulose 5-phosphate => D-Ribulose 5-phosphate. D-Ribulose 5-phosphate <=> D-Xylulose 5-phosphate (R01529, EC 5.1.3.1). Catalysed by ribulose-phosphate 3-epimerase: rpe (CPE3_0564).
(14) D-Ribulose 5-phosphate => D-Ribulose 1,5-bisphosphate. Reaction R01523. No gene is listed for this step.

Further reactions
  Oxaloacetate => (S)-Malate. (S)-Malate + NAD+ <=> Oxaloacetate + NADH + H+ (R00342, EC 1.1.1.37). Catalysed by malate dehydrogenase: mdhC (CPE3_0704).

This pathway is Carbon fixation in photosynthetic organisms - Chlamydia pecorum P787.
KEGG pathway cpec00710
Class: Metabolism > Energy metabolism
